O-glycan metabolism in Homo sapiens
Subsystem of blankName (saracardoso/Metabolic_Models), a genome-scale metabolic model of Homo sapiens. It holds 19 reactions and 33 genes.

- [protein] + serine -> [protein]-L-serine + H2O in the cytosol. MAR07197, no gene assigned. Closed in the default model.
- [protein]-L-serine + UDP-N-acetyl-D-galactosamine -> H+ + Tn-antigen + UDP in the Golgi apparatus. MAR07436 (EC 2.4.1.41), encoded by GALNT16 or GALNTL5 or GALNT7 or GALNT18 or GALNT3 or GALNT12 or GALNT8 or GALNT15 or GALNT5 or GALNT6 or GALNT1 or GALNT2 or GALNT13 or GALNT14 or GALNT10 or GALNTL6 or GALNT11 or GALNT9 or GALNT17 or GALNT4 or POC1B-GALNT4.
- Tn-antigen + UDP-N-acetylglucosamine -> core 3 + H+ + UDP in the Golgi apparatus. MAR07174 (EC 2.4.1.147), encoded by B3GNT6.
- core 3 + UDP-N-acetylglucosamine -> core 4 + H+ + UDP in the Golgi apparatus. MAR07175 (EC 2.4.1.148), encoded by GCNT3 or B3GNT6.
- Tn-antigen + UDP-N-acetylglucosamine -> G00031 + H+ + UDP in the Golgi apparatus. MAR07180 (EC 2.4.1.102), encoded by GCNT3 or GCNT4 or GCNT1.
- G00031 + UDP-galactose -> G00032 + H+ + UDP in the Golgi apparatus. MAR07181 (EC 2.4.1.-), encoded by B4GALT5.
- CMP-N-acetylneuraminate + Tn-antigen -> CMP + H+ + sialyl-Tn antigen in the Golgi apparatus. MAR07183 (EC 2.4.99.3), encoded by ST6GALNAC1.
- Tn-antigen + UDP-galactose -> H+ + T-antigen + UDP in the Golgi apparatus. MAR07438 (EC 2.4.1.122), encoded by C1GALT1 or C1GALT1C1.
- CMP-N-acetylneuraminate + T-antigen -> CMP + H+ + sialyl-T antigen in the Golgi apparatus. MAR07171 (EC 2.4.99.4), encoded by ST3GAL1 or ST3GAL4 or ST3GAL2.
- CMP-N-acetylneuraminate + sialyl-T antigen -> CMP + disialyl-T antigen + H+ in the Golgi apparatus. MAR07172 (EC 2.4.99.3), encoded by ST6GALNAC1.
- T-antigen + UDP-N-acetylglucosamine -> core 2 + H+ + UDP in the Golgi apparatus. MAR07440 (EC 2.4.1.102), encoded by GCNT3 or GCNT4 or GCNT1.
- core 2 + UDP-N-acetylglucosamine -> glcnac-alpha-1,4-core 2 + H+ + UDP in the Golgi apparatus. MAR08255 (EC 2.4.1.-), encoded by A4GNT. Closed in the default model.
- T-antigen + UDP-N-acetylglucosamine -> glcnac-alpha-1,4-core 1 + H+ + UDP in the Golgi apparatus. MAR08254 (EC 2.4.1.-), encoded by A4GNT. Closed in the default model.
- Tn-antigen + UDP-N-acetyl-D-galactosamine -> core 5 + H+ + UDP in the Golgi apparatus. MAR08256, no gene assigned. Closed in the default model.
- Tn-antigen + UDP-N-acetylglucosamine -> core 6 + H+ + UDP in the Golgi apparatus. MAR08257, encoded by GCNT1. Closed in the default model.
- core 6 + UDP-galactose -> F1alpha + H+ + UDP in the Golgi apparatus. MAR08258, no gene assigned. Closed in the default model.
- Tn-antigen + UDP-N-acetyl-D-galactosamine -> core 7 + H+ + UDP in the Golgi apparatus. MAR08260, no gene assigned. Closed in the default model.
- Tn-antigen + UDP-galactose -> core 8 + H+ + UDP in the Golgi apparatus. MAR08261, no gene assigned. Closed in the default model.
- UDP-N-acetyl-D-galactosamine + Protein-Linked Serine Or Threonine Residue (O-Glycosylation Site) -> H+ + Tn-antigen + UDP in the Golgi apparatus. Galnac Transferase, Golgi Apparatus (EC 2.4.1.41), encoded by GALNT7 or GALNT3 or GALNT12 or GALNT8 or GALNT15 or GALNT5 or GALNT6 or GALNT1 or GALNT2 or GALNT13 or GALNT14 or GALNT10 or GALNT11 or GALNT9 or GALNT4. PMID 10767557, 12417297, 12507512, 12634319, 15147861, 9765313.

Genes: ST3GAL1, ST3GAL4, ST3GAL2, ST6GALNAC1, B3GNT6, GCNT3, GCNT4, GCNT1, B4GALT5, GALNT16, GALNTL5, GALNT7, GALNT18, GALNT3, GALNT12, GALNT8, GALNT15, GALNT5, GALNT6, GALNT1, GALNT2, GALNT13, GALNT14, GALNT10, GALNTL6, GALNT11, GALNT9, GALNT17, GALNT4, POC1B-GALNT4, C1GALT1, C1GALT1C1, A4GNT